Bacterial chemotaxis - Lachnospiraceae bacterium JLR.KK008
KEGG pathway lbp02030
Organism: Lachnospiraceae bacterium JLR.KK008 (Prokaryotes > Bacteria > Clostridia > unclassified Lachnospiraceae)
The steps and any description are KEGG's general ones. This genome's genes are matched to them by orthology.
Only part of this genome's gene assignments is listed here.
Class: Cellular Processes > Cell motility

## Interactions and regulation (reference wiring, genes placed by orthology)
* Key: -> activation, -| inhibition, => induced expression, =| repressed expression, --- binding, -+- dissociation, ..> indirect effect, -/- lost interaction, ... state change.
* V1224_06225 [cheA] -> cheB (phosphorylation)
* cheB -> V1224_04620 [mcp]/V1224_04870 [mcp]/V1224_15085 [mcp] (demethylation, inhibition)
* V1224_04620 [mcp]/V1224_04870 [mcp]/V1224_15085 [mcp] -> V1224_06225 [cheA]
* D-Ribose -> V1224_12630 [rbsB]/V1224_13850 [rbsB]

## Genes
* fliG (V1224_06090): flagellar motor switch protein FliG [K02410]
* fliM (V1224_06160): flagellar motor switch protein FliM [K02416]
* fliY (V1224_06165): flagellar motor switch protein FliN [K02417]
* V1224_04620: methyl-accepting chemotaxis protein [K03406]
* V1224_04870: methyl-accepting chemotaxis protein [K03406]
* V1224_15085: methyl-accepting chemotaxis protein [K03406]
* V1224_06225: chemotaxis protein CheA [K03407; EC 2.7.13.3]
* cheB (V1224_06220): two-component system, chemotaxis family, protein-glutamate methylesterase/glutaminase [K03412; EC 3.1.1.61, 3.5.1.44]
* V1224_12630: substrate-binding domain-containing protein [K10439]
* V1224_13850: substrate-binding domain-containing protein [K10439]
